SRR9222488.asm1 (Gibbons-Lab/2021_microbiome_course_data): Tyrosine, Tryptophan, and Phenylalanine Metabolism
Organism: an organism or community that the file does not name
17 reactions and 13 genes.
The model file names no subsystems; reactions are grouped by the subsystem or pathway that their identifiers have in BiGG, VMH, KEGG or MetaCyc, so a group may be only a fragment of its pathway.

1. 3-deoxy-D-arabino-heptulosonate 7-phosphate synthetase (DDPA), EC 2.5.1.54
   D-Erythrose 4-phosphate + H2O + Phosphoenolpyruvate => 2-Dehydro-3-deoxy-D-arabino-heptonate 7-phosphate + Phosphate  (cytosol)
   Genes: k79_103_44

2. 3-dehydroquinate synthase (DHQS), EC 4.2.3.4
   2-Dehydro-3-deoxy-D-arabino-heptonate 7-phosphate => 3-Dehydroquinate + Phosphate  (cytosol)
   Genes: k79_103_95 or k79_16_33

3. 3-dehydroquinate dehydratase, irreversible (DHQTi), EC 4.2.1.10
   3-Dehydroquinate => 3-Dehydroshikimate + H2O  (cytosol)
   Genes: k79_103_95 or k79_104_7 or k79_96_51

4. Shikimate dehydrogenase (SHK3Dr), EC 1.1.1.25, 1.1.1.282
   3-Dehydroshikimate + H+ + NADPH <=> NADP+ + Shikimate  (cytosol)
   Genes: k79_103_95 or k79_38_62

5. Shikimate kinase (SHKK), EC 2.7.1.71
   ATP + Shikimate => ADP + H+ + Shikimate 5-phosphate  (cytosol)
   Genes: k79_103_95 or k79_16_33

6. 3-phosphoshikimate 1-carboxyvinyltransferase (PSCVT), EC 2.5.1.19
   Phosphoenolpyruvate + Shikimate 5-phosphate <=> 5-O-(1-Carboxyvinyl)-3-phosphoshikimate + Phosphate  (cytosol)
   Genes: k79_103_94 or k79_103_95

7. Chorismate synthase (CHORS), EC 4.2.3.5
   5-O-(1-Carboxyvinyl)-3-phosphoshikimate => Chorismate + Phosphate  (cytosol)
   Genes: k79_103_96

8. Chorismate mutase (CHORM), EC 5.4.99.5
   Chorismate => Prephenate  (cytosol)
   Genes: k79_103_44

9. Prephenate dehydrogenase (PPND), EC 1.3.1.12
   NAD+ + Prephenate => 3-(4-Hydroxyphenyl)pyruvate + CO2 + NADH  (cytosol)
   Genes: k79_103_94

10. Tyrosine transaminase (TYRTA), EC 2.6.1.1, 2.6.1.5, 2.6.1.57, 2.6.1.9
   2-Oxoglutarate + L-Tyrosine <=> 3-(4-Hydroxyphenyl)pyruvate + L-Glutamate  (cytosol)
   Genes: k79_116_23 or k79_50_60 or k79_57_20 or k79_77_50

11. Tyrosine transaminase  irreversible (TYRTAi), EC 2.6.1.1, 2.6.1.5, 2.6.1.57, 2.6.1.9
   3-(4-Hydroxyphenyl)pyruvate + L-Glutamate => 2-Oxoglutarate + L-Tyrosine  (cytosol)
   Genes: k79_108_51 or k79_77_50

12. Phenylalanine transaminase (PHETA1), EC 2.6.1.1, 2.6.1.5, 2.6.1.57, 2.6.1.9
   2-Oxoglutarate + L-Phenylalanine <=> L-Glutamate + Phenylpyruvate  (cytosol)
   Genes: k79_108_51 or k79_116_23 or k79_50_60 or k79_57_20 or k79_77_50

13. Prephenate dehydratase (PPNDH), EC 4.2.1.51, 4.2.1.91
   H+ + Prephenate => CO2 + H2O + Phenylpyruvate  (cytosol)
   Genes: k79_103_44

14. Anthranilate phosphoribosyltransferase (ANPRT), EC 2.4.2.18
   Anthranilate + 5-Phospho-alpha-D-ribose 1-diphosphate => Diphosphate + N-(5-Phospho-D-ribosyl)anthranilate  (cytosol)

15. Phosphoribosylanthranilate isomerase (irreversible) (PRAIi), EC 5.3.1.24
   N-(5-Phospho-D-ribosyl)anthranilate => 1-(2-Carboxyphenylamino)-1-deoxy-D-ribulose 5-phosphate  (cytosol)

16. Indole-3-glycerol-phosphate synthase (IGPS), EC 4.1.1.48
   1-(2-Carboxyphenylamino)-1-deoxy-D-ribulose 5-phosphate + H+ => C'-(3-Indolyl)-glycerol 3-phosphate + CO2 + H2O  (cytosol)

17. Tryptophan synthase (indoleglycerol phosphate) (TRPS1), EC 4.2.1.20
   C'-(3-Indolyl)-glycerol 3-phosphate + L-Serine => Glyceraldehyde 3-phosphate + H2O + L-Tryptophan  (cytosol)

Genes: k79_103_44, k79_103_96, k79_103_95, k79_16_33, k79_104_7, k79_96_51, k79_108_51, k79_116_23, k79_50_60, k79_57_20, k79_77_50, k79_103_94, k79_38_62